978 (emmaatlls/git_repository_emma): Glycerophospholipid metabolism
Organism: an organism or community that the file does not name
75 reactions and 22 genes.
The model file names no subsystems; reactions are grouped by the subsystem or pathway that their identifiers have in BiGG, VMH, KEGG or MetaCyc, so a group may be only a fragment of its pathway.

1. 2 acyl acyl carrier protein glycerophospho glycerol acyltransferase  n C160 (2AACLPGT160)
   2-Acyl-sn-glycero-3-phosphoglycerol (n-C16:0) + Palmitoyl-ACP (n-C16:0ACP) -> Acyl carrier protein + Phosphatidylglycerol (dihexadecanoyl, n-C16:0)  (cytosol)
   Genes: JMOCGI_03365

2. Cardiolipin synthase (n-C16:0) (CLPNS160)
   2 Phosphatidylglycerol (dihexadecanoyl, n-C16:0) <-> Cardiolipin (tetrahexadecanoyl, n-C16:0) + Glycerol  (cytosol)

3. CLS
   CDP-1,2-dihexadecanoylglycerol + Phosphatidylglycerol (dihexadecanoyl, n-C16:0) <-> Cardiolipin (tetrahexadecanoyl, n-C16:0) + CMP + H+  (cytosol)

4. 2 acyl acyl carrier protein glycerophospho glycerol acyltransferase  n C160 (2AACLPGT161)
   2-Acyl-sn-glycero-3-phosphoglycerol (n-C16:1) + Cis-hexadec-9-enoyl-[acyl-carrier protein] (n-C16:1) -> Acyl carrier protein + Phosphatidylglycerol (dihexadec-9-enoyl, n-C16:1)  (cytosol)
   Genes: JMOCGI_03365

5. 2 acyl acyl carrier protein glycerophospho glycerol acyltransferase  n C160 (2AACLPGT180)
   2-Acyl-sn-glycero-3-phosphoglycerol (n-C18:0) + Octadecanoyl-ACP (n-C18:0ACP) -> Acyl carrier protein + Phosphatidylglycerol (dioctadecanoyl, n-C18:0)  (cytosol)
   Genes: JMOCGI_03365

6. 2 acyl acyl carrier protein glycerophospho glycerol acyltransferase  n C160 (2AACLPGT181)
   2-Acyl-sn-glycero-3-phosphoglycerol (n-C18:1) + Cis-octadec-11-enoyl-[acyl-carrier protein] (n-C18:1) -> Acyl carrier protein + Phosphatidylglycerol (dioctadec-11-enoyl, n-C18:1)  (cytosol)
   Genes: JMOCGI_03365

7. 2 acyl acyl carrier protein glycerophospho glycerol acyltransferase  n C160 (2AACLPPEAT180)
   2-Acyl-sn-glycero-3-phosphoethanolamine (n-C18:0) + Octadecanoyl-ACP (n-C18:0ACP) -> Acyl carrier protein + Phosphatidylethanolamine (dioctadecanoyl, n-C18:0)  (cytosol)
   Genes: JMOCGI_03365

8. 2 acyl acyl carrier protein glycerophospho glycerol acyltransferase  n C160 (2AACLPPEAT181)
   2-Acyl-sn-glycero-3-phosphoethanolamine (n-C18:1) + Cis-octadec-11-enoyl-[acyl-carrier protein] (n-C18:1) -> Acyl carrier protein + Phosphatidylethanolamine (dioctadec-11-enoyl, n-C18:1)  (cytosol)
   Genes: JMOCGI_03365

9. 2-acyl-glycerophospho-ethanolamine acyltransferase (n-C12:0) (2AGPEAT120)
   2-Acyl-sn-glycero-3-phosphoethanolamine (n-C12:0) + ATP + Dodecanoate (n-C12:0) -> AMP + Phosphatidylethanolamine (didodecanoyl, n-C12:0) + Diphosphate  (cytosol)
   Genes: JMOCGI_00744 or JMOCGI_03749

10. 2-acyl-glycerophospho-ethanolamine acyltransferase (n-C14:0) (2AGPEAT140)
   2-Acyl-sn-glycero-3-phosphoethanolamine (n-C14:0) + ATP + Tetradecanoate (n-C14:0) -> AMP + Phosphatidylethanolamine (ditetradecanoyl, n-C14:0) + Diphosphate  (cytosol)
   Genes: JMOCGI_00744 or JMOCGI_03749

11. 2-acyl-glycerophospho-ethanolamine acyltransferase (n-C16:0) (2AGPEAT160), EC 2.3.1.40
   2-Acyl-sn-glycero-3-phosphoethanolamine (n-C16:0) + ATP + Hexadecanoate (n-C16:0) -> AMP + Phosphatidylethanolamine (dihexadecanoyl, n-C16:0) + Diphosphate  (cytosol)
   Genes: JMOCGI_00744 or JMOCGI_03749

12. 2-acyl-glycerophospho-ethanolamine acyltransferase (n-C18:1) (2AGPEAT181)
   2-Acyl-sn-glycero-3-phosphoethanolamine (n-C18:1) + ATP + Octadecenoate (n-C18:1) -> AMP + Phosphatidylethanolamine (dioctadec-11-enoyl, n-C18:1) + Diphosphate  (cytosol)
   Genes: JMOCGI_00744 or JMOCGI_03749

13. 2-acyl-glycerophospho-glycerol acyltransferase (n-C12:0) (2AGPGAT120)
   2-Acyl-sn-glycero-3-phosphoglycerol (n-C12:0) + ATP + Dodecanoate (n-C12:0) -> AMP + Phosphatidylglycerol (didodecanoyl, n-C12:0) + Diphosphate  (cytosol)
   Genes: JMOCGI_00744 or JMOCGI_03749

14. 2-acyl-glycerophospho-glycerol acyltransferase (n-C16:0) (2AGPGAT160)
   2-Acyl-sn-glycero-3-phosphoglycerol (n-C16:0) + ATP + Hexadecanoate (n-C16:0) -> AMP + Phosphatidylglycerol (dihexadecanoyl, n-C16:0) + Diphosphate  (cytosol)
   Genes: JMOCGI_00744 or JMOCGI_03749

15. 2-acyl-glycerophospho-glycerol acyltransferase (n-C18:1) (2AGPGAT181)
   2-Acyl-sn-glycero-3-phosphoglycerol (n-C18:1) + ATP + Octadecenoate (n-C18:1) -> AMP + Phosphatidylglycerol (dioctadec-11-enoyl, n-C18:1) + Diphosphate  (cytosol)
   Genes: JMOCGI_00744 or JMOCGI_03749

16. 1-hexadecanoyl-sn-glycerol 3-phosphate O-acyltransferase (n-C16:0) (AGPAT160), EC 2.3.1.51
   1-hexadecanoyl-sn-glycerol 3-phosphate + Palmitoyl-ACP (n-C16:0ACP) -> Acyl carrier protein + 1,2-dihexadecanoyl-sn-glycerol 3-phosphate  (cytosol)
   Genes: JMOCGI_00747 or JMOCGI_02622 or JMOCGI_04567

17. CDP-diacylglycerol synthetase (n-C16:0) (DASYN160), EC 2.7.7.41
   CTP + H+ + 1,2-dihexadecanoyl-sn-glycerol 3-phosphate -> CDP-1,2-dihexadecanoylglycerol + Diphosphate  (cytosol)
   Genes: JMOCGI_04411

18. CDPPT160
   CDP-1,2-dihexadecanoylglycerol + Myo-Inositol -> CMP + H+ + Phosphatidyl 1D myo inositol  (cytosol)
   Genes: JMOCGI_00455

19. Phosphatidylglycerol synthase (n-C16:0) (PGSA160), EC 2.7.8.5
   CDP-1,2-dihexadecanoylglycerol + Glycerol 3-phosphate -> CMP + H+ + Phosphatidylglycerophosphate (dihexadecanoyl, n-C16:0)  (cytosol)
   Genes: JMOCGI_00086 or JMOCGI_00550 or JMOCGI_03967

20. Aldose reductase (acetol) (ALR4x)
   Acetol cytosol + H+ + NADH -> (R)-Propane-1,2-diol + NAD+  (cytosol)

21. Diacylglycerol kinase (n-C14:0) (DAGK140)
   1,2-Diacyl-sn-glycerol (ditetradecanoyl, n-C14:0) + ATP -> ADP + H+ + 1,2-ditetradecanoyl-sn-glycerol 3-phosphate  (cytosol)

22. CDP-diacylglycerol synthetase (n-C14:0) (DASYN140), EC 2.7.7.41
   CTP + H+ + 1,2-ditetradecanoyl-sn-glycerol 3-phosphate -> CDP-1,2-ditetradecanoylglycerol + Diphosphate  (cytosol)

23. Phosphatidylglycerol synthase (n-C14:0) (PGSA140)
   CDP-1,2-ditetradecanoylglycerol + Glycerol 3-phosphate -> CMP + H+ + Phosphatidylglycerophosphate (ditetradecanoyl, n-C14:0)  (cytosol)
   Genes: JMOCGI_03967

24. Phosphatidylglycerol phosphate phosphatase (n-C14:0) (PGPP140)
   H2O + Phosphatidylglycerophosphate (ditetradecanoyl, n-C14:0) -> Phosphatidylglycerol (ditetradecanoyl, n-C14:0) + Phosphate  (cytosol)

25. Diacylglycerol kinase (n-C16:0) (DAGK160), EC 2.7.1.107
   1,2-Diacyl-sn-glycerol (dihexadecanoyl, n-C16:0) + ATP -> ADP + H+ + 1,2-dihexadecanoyl-sn-glycerol 3-phosphate  (cytosol)
   Genes: JMOCGI_00155 or JMOCGI_04009

26. Glycerol 3 phosphate dehydrogenase  NAD (G3PD1ir), EC 1.1.1.8, 1.1.1.94
   Dihydroxyacetone phosphate + H+ + NADH <-> Glycerol 3-phosphate + NAD+  (cytosol)
   Genes: JMOCGI_04345

27. Glycerol-3-phosphate acyltransferase (C12:0) (G3PAT120), EC 2.3.1.15
   Dodecanoyl-ACP (n-C12:0ACP) + Glycerol 3-phosphate -> 1-dodecanoyl-sn-glycerol 3-phosphate + Acyl carrier protein  (cytosol)

28. 1-tetradecanoyl-sn-glycerol 3-phosphate O-acyltransferase (n-C12:0) (AGPAT120), EC 2.3.1.51
   1-dodecanoyl-sn-glycerol 3-phosphate + Dodecanoyl-ACP (n-C12:0ACP) -> Acyl carrier protein + 1,2-didodecanoyl-sn-glycerol 3-phosphate  (cytosol)
   Genes: JMOCGI_02622

29. Glycerol-3-phosphate acyltransferase (C14:1) (G3PAT141), EC 2.3.1.15
   Glycerol 3-phosphate + Cis-tetradec-7-enoyl-[acyl-carrier protein] (n-C14:1) -> 1-tetradec-7-enoyl-sn-glycerol 3-phosphate + Acyl carrier protein  (cytosol)

30. 1-tetradec-7-enoyl-sn-glycerol 3-phosphate O-acyltransferase (n-C14:1) (AGPAT141), EC 2.3.1.51
   1-tetradec-7-enoyl-sn-glycerol 3-phosphate + Cis-tetradec-7-enoyl-[acyl-carrier protein] (n-C14:1) -> Acyl carrier protein + 1,2-ditetradec-7-enoyl-sn-glycerol 3-phosphate  (cytosol)
   Genes: JMOCGI_02622

31. Glycerol-3-phosphate acyltransferase (C16:1) (G3PAT161), EC 2.3.1.15
   Glycerol 3-phosphate + Cis-hexadec-9-enoyl-[acyl-carrier protein] (n-C16:1) -> 1-hexadec-9-enoyl-sn-glycerol 3-phosphate + Acyl carrier protein  (cytosol)

32. 1-hexadec-7-enoyl-sn-glycerol 3-phosphate O-acyltransferase (n-C16:1) (AGPAT161), EC 2.3.1.51
   1-hexadec-9-enoyl-sn-glycerol 3-phosphate + Cis-hexadec-9-enoyl-[acyl-carrier protein] (n-C16:1) -> Acyl carrier protein + 1,2-dihexadec-9-enoyl-sn-glycerol 3-phosphate  (cytosol)
   Genes: JMOCGI_02622

33. Glycerol-3-phosphate acyltransferase (C18:0) (G3PAT180), EC 2.3.1.15
   Glycerol 3-phosphate + Octadecanoyl-ACP (n-C18:0ACP) -> 1-octadecanoyl-sn-glycerol 3-phosphate + Acyl carrier protein  (cytosol)

34. 1-octadecanoyl-sn-glycerol 3-phosphate O-acyltransferase (n-C18:0) (AGPAT180), EC 2.3.1.51
   1-octadecanoyl-sn-glycerol 3-phosphate + Octadecanoyl-ACP (n-C18:0ACP) -> Acyl carrier protein + 1,2-dioctadecanoyl-sn-glycerol 3-phosphate  (cytosol)
   Genes: JMOCGI_02622

35. CDP-diacylglycerol synthetase (n-C18:0) (DASYN180), EC 2.7.7.41
   CTP + H+ + 1,2-dioctadecanoyl-sn-glycerol 3-phosphate -> CDP-1,2-dioctadecanoylglycerol + Diphosphate  (cytosol)

36. Phosphatidylserine syntase (n-C18:0) (PSSA180), EC 2.7.8.8
   CDP-1,2-dioctadecanoylglycerol + L-Serine -> CMP + H+ + Phosphatidylserine (dioctadecanoyl, n-C18:0)  (cytosol)

37. Phosphatidylserine decarboxylase (n-C18:0) (PSD180), EC 4.1.1.65
   H+ + Phosphatidylserine (dioctadecanoyl, n-C18:0) -> CO2 + Phosphatidylethanolamine (dioctadecanoyl, n-C18:0)  (cytosol)

38. Glycerol-3-phosphate acyltransferase (C18:1) (G3PAT181), EC 2.3.1.15
   Glycerol 3-phosphate + Cis-octadec-11-enoyl-[acyl-carrier protein] (n-C18:1) -> 1-octadec-11-enoyl-sn-glycerol 3-phosphate + Acyl carrier protein  (cytosol)

39. 1-octadec-7-enoyl-sn-glycerol 3-phosphate O-acyltransferase (n-C18:1) (AGPAT181), EC 2.3.1.51
   1-octadec-11-enoyl-sn-glycerol 3-phosphate + Cis-octadec-11-enoyl-[acyl-carrier protein] (n-C18:1) -> Acyl carrier protein + 1,2-dioctadec-11-enoyl-sn-glycerol 3-phosphate  (cytosol)
   Genes: JMOCGI_02622

40. Glycerophosphodiester phosphodiesterase (Glycerophosphocholine) (GPDDA1), EC 3.1.4.2, 3.1.4.46
   Sn-Glycero-3-phosphocholine + H2O -> Choline + Glycerol 3-phosphate + H+  (cytosol)
   Genes: JMOCGI_01552

41. Lysophospholipase L2 (2-acylglycerophosphotidate, n-C14:1) (LPLIPAL2A141), EC 3.1.1.5
   2-tetradec-7-enoyl-sn-glycerol 3-phosphate + H2O -> Glycerol 3-phosphate + 2 H+ + Tetradecenoate (n-C14:1)  (cytosol)

42. 2-acyl-glycerophospho-ethanolamine acyltransferase (n-C14:1) (2AGPEAT141)
   2-Acyl-sn-glycero-3-phosphoethanolamine (n-C14:1) + ATP + Tetradecenoate (n-C14:1) -> AMP + Phosphatidylethanolamine (ditetradec-7-enoyl, n-C14:1) + Diphosphate  (cytosol)
   Genes: JMOCGI_00744 or JMOCGI_03749

43. 2-acyl-glycerophospho-glycerol acyltransferase (n-C14:1) (2AGPGAT141)
   2-Acyl-sn-glycero-3-phosphoglycerol (n-C14:1) + ATP + Tetradecenoate (n-C14:1) -> AMP + Phosphatidylglycerol (ditetradec-7-enoyl, n-C14:1) + Diphosphate  (cytosol)
   Genes: JMOCGI_00744 or JMOCGI_03749

44. Lysophospholipase L2 (2-acylglycerophosphotidate, n-C16:1) (LPLIPAL2A161)
   2-hexadec-9-enoyl-sn-glycerol 3-phosphate + H2O -> Glycerol 3-phosphate + 2 H+ + Hexadecenoate (n-C16:1)  (cytosol)

45. 2-acyl-glycerophospho-ethanolamine acyltransferase (n-C16:1) (2AGPEAT161)
   2-Acyl-sn-glycero-3-phosphoethanolamine (n-C16:1) + ATP + Hexadecenoate (n-C16:1) -> AMP + Phosphatidylethanolamine (dihexadec-9enoyl, n-C16:1) + Diphosphate  (cytosol)
   Genes: JMOCGI_00744 or JMOCGI_03749

46. 2-acyl-glycerophospho-glycerol acyltransferase (n-C16:1) (2AGPGAT161)
   2-Acyl-sn-glycero-3-phosphoglycerol (n-C16:1) + ATP + Hexadecenoate (n-C16:1) -> AMP + Phosphatidylglycerol (dihexadec-9-enoyl, n-C16:1) + Diphosphate  (cytosol)
   Genes: JMOCGI_00744 or JMOCGI_03749

47. Lysophospholipase L2 (2-acylglycerophosphoethanolamine, n-C18:0) (LPLIPAL2E180), EC 3.1.1.5
   2-Acyl-sn-glycero-3-phosphoethanolamine (n-C18:0) + H2O -> Sn-Glycero-3-phosphoethanolamine + H+ + Octadecanoate (n-C18:0)  (cytosol)
   Genes: JMOCGI_01414 or (JMOCGI_00385 and JMOCGI_00386)

48. Glycerophosphodiester phosphodiesterase (Glycerophosphoethanolamine) (GPDDA2), EC 3.1.4.2, 3.1.4.46
   Sn-Glycero-3-phosphoethanolamine + H2O -> Ethanolamine + Glycerol 3-phosphate + H+  (cytosol)
   Genes: JMOCGI_00139 or JMOCGI_01552 or JMOCGI_02737

49. 2-acyl-glycerophospho-ethanolamine acyltransferase (n-C18:0) (2AGPEAT180), EC 2.3.1.40
   2-Acyl-sn-glycero-3-phosphoethanolamine (n-C18:0) + ATP + Octadecanoate (n-C18:0) -> AMP + Phosphatidylethanolamine (dioctadecanoyl, n-C18:0) + Diphosphate  (cytosol)
   Genes: JMOCGI_00744 or JMOCGI_03749

50. 2-acyl-glycerophospho-glycerol acyltransferase (n-C18:0) (2AGPGAT180)
   2-Acyl-sn-glycero-3-phosphoglycerol (n-C18:0) + ATP + Octadecanoate (n-C18:0) -> AMP + Phosphatidylglycerol (dioctadecanoyl, n-C18:0) + Diphosphate  (cytosol)
   Genes: JMOCGI_00744 or JMOCGI_03749

51. Phosphatidylglycerol phosphate phosphatase (periplasm, n-C16:0) (PGPP160pp), EC 3.1.3.27
   H2O + Phosphatidylglycerophosphate (dihexadecanoyl, n-C16:0) -> Phosphatidylglycerol (dihexadecanoyl, n-C16:0) + Phosphate  (periplasm)

52. Phospholipase A1 (phosphatidylglycerol, n-C16:0) (periplasm) (PLIPA1G160pp)
   H2O + Phosphatidylglycerol (dihexadecanoyl, n-C16:0) -> 2-Acyl-sn-glycero-3-phosphoglycerol (n-C16:0) + H+ + Hexadecanoate (n-C16:0)  (periplasm)

53. Phospholipase A1 (phosphatidate, n-C14:1) (periplasm) (PLIPA1A141pp), EC 3.1.1.32
   H2O + 1,2-ditetradec-7-enoyl-sn-glycerol 3-phosphate -> 2-tetradec-7-enoyl-sn-glycerol 3-phosphate + Tetradecenoate (n-C14:1)  (periplasm)

54. Phospholipase A1 (phosphatidate, n-C16:1) (periplasm) (PLIPA1A161pp)
   H2O + 1,2-dihexadec-9-enoyl-sn-glycerol 3-phosphate -> 2-hexadec-9-enoyl-sn-glycerol 3-phosphate + Hexadecenoate (n-C16:1)  (periplasm)

55. Phospholipase A1 (phosphatidylethanolamine, n-C12:0) (periplasm) (PLIPA1E120pp)
   H2O + Phosphatidylethanolamine (didodecanoyl, n-C12:0) -> 2-Acyl-sn-glycero-3-phosphoethanolamine (n-C12:0) + Dodecanoate (n-C12:0) + H+  (periplasm)

56. Phospholipase A1 (phosphatidylethanolamine, n-C14:0) (periplasm) (PLIPA1E140pp)
   H2O + Phosphatidylethanolamine (ditetradecanoyl, n-C14:0) -> 2-Acyl-sn-glycero-3-phosphoethanolamine (n-C14:0) + H+ + Tetradecanoate (n-C14:0)  (periplasm)

57. Phospholipase A1 (phosphatidylethanolamine, n-C14:1) (periplasm) (PLIPA1E141pp)
   H2O + Phosphatidylethanolamine (ditetradec-7-enoyl, n-C14:1) -> 2-Acyl-sn-glycero-3-phosphoethanolamine (n-C14:1) + H+ + Tetradecenoate (n-C14:1)  (periplasm)

58. Phospholipase A1 (phosphatidylethanolamine, n-C16:0) (periplasm) (PLIPA1E160pp), EC 3.1.1.32
   H2O + Phosphatidylethanolamine (dihexadecanoyl, n-C16:0) -> 2-Acyl-sn-glycero-3-phosphoethanolamine (n-C16:0) + H+ + Hexadecanoate (n-C16:0)  (periplasm)

59. Phospholipase A1 (phosphatidylethanolamine, n-C16:1) (periplasm) (PLIPA1E161pp)
   H2O + Phosphatidylethanolamine (dihexadec-9enoyl, n-C16:1) -> 2-Acyl-sn-glycero-3-phosphoethanolamine (n-C16:1) + H+ + Hexadecenoate (n-C16:1)  (periplasm)

60. Phospholipase A1 (phosphatidylethanolamine, n-C18:0) (periplasm) (PLIPA1E180pp), EC 3.1.1.32
   H2O + Phosphatidylethanolamine (dioctadecanoyl, n-C18:0) -> 2-Acyl-sn-glycero-3-phosphoethanolamine (n-C18:0) + H+ + Octadecanoate (n-C18:0)  (periplasm)

61. Phospholipase A1 (phosphatidylethanolamine, n-C18:1) (periplasm) (PLIPA1E181pp)
   H2O + Phosphatidylethanolamine (dioctadec-11-enoyl, n-C18:1) -> 2-Acyl-sn-glycero-3-phosphoethanolamine (n-C18:1) + H+ + Octadecenoate (n-C18:1)  (periplasm)

62. Phospholipase A1 (phosphatidylglycerol, n-C12:0) (periplasm) (PLIPA1G120pp)
   H2O + Phosphatidylglycerol (didodecanoyl, n-C12:0) -> 2-Acyl-sn-glycero-3-phosphoglycerol (n-C12:0) + Dodecanoate (n-C12:0) + H+  (periplasm)

63. Phospholipase A1 (phosphatidylglycerol, n-C14:1) (periplasm) (PLIPA1G141pp)
   H2O + Phosphatidylglycerol (ditetradec-7-enoyl, n-C14:1) -> 2-Acyl-sn-glycero-3-phosphoglycerol (n-C14:1) + H+ + Tetradecenoate (n-C14:1)  (periplasm)

64. Phospholipase A1 (phosphatidylglycerol, n-C16:1) (periplasm) (PLIPA1G161pp)
   H2O + Phosphatidylglycerol (dihexadec-9-enoyl, n-C16:1) -> 2-Acyl-sn-glycero-3-phosphoglycerol (n-C16:1) + H+ + Hexadecenoate (n-C16:1)  (periplasm)

65. Phospholipase A1 (phosphatidylglycerol, n-C18:0) (periplasm) (PLIPA1G180pp)
   H2O + Phosphatidylglycerol (dioctadecanoyl, n-C18:0) -> 2-Acyl-sn-glycero-3-phosphoglycerol (n-C18:0) + H+ + Octadecanoate (n-C18:0)  (periplasm)

66. Phospholipase A1 (phosphatidylglycerol, n-C18:1) (periplasm) (PLIPA1G181pp)
   H2O + Phosphatidylglycerol (dioctadec-11-enoyl, n-C18:1) -> 2-Acyl-sn-glycero-3-phosphoglycerol (n-C18:1) + H+ + Octadecenoate (n-C18:1)  (periplasm)

67. Phospholipase A2 (phosphatidate, n-C12:0) (periplasm) (PLIPA2A120pp), EC 3.1.1.4
   H2O + 1,2-didodecanoyl-sn-glycerol 3-phosphate -> 1-dodecanoyl-sn-glycerol 3-phosphate + Dodecanoate (n-C12:0) + H+  (periplasm)

68. Lysophospholipase L1 (2-acylglycerophosphotidate, n-C12:0) (periplasm) (LPLIPAL1A120pp), EC 3.1.1.5
   1-dodecanoyl-sn-glycerol 3-phosphate + H2O -> Dodecanoate (n-C12:0) + Glycerol 3-phosphate + H+  (periplasm)

69. Phospholipase A2 (phosphatidate, n-C16:0) (periplasm) (PLIPA2A160pp), EC 3.1.1.4
   H2O + 1,2-dihexadecanoyl-sn-glycerol 3-phosphate -> 1-hexadecanoyl-sn-glycerol 3-phosphate + H+ + Hexadecanoate (n-C16:0)  (periplasm)

70. Lysophospholipase L1 (2-acylglycerophosphotidate, n-C16:0) (periplasm) (LPLIPAL1A160pp), EC 3.1.1.5
   1-hexadecanoyl-sn-glycerol 3-phosphate + H2O -> Glycerol 3-phosphate + H+ + Hexadecanoate (n-C16:0)  (periplasm)

71. Phospholipase A2 (phosphatidate, n-C18:1) (periplasm) (PLIPA2A181pp)
   H2O + 1,2-dioctadec-11-enoyl-sn-glycerol 3-phosphate -> 1-octadec-11-enoyl-sn-glycerol 3-phosphate + H+ + Octadecenoate (n-C18:1)  (periplasm)

72. Lysophospholipase L1 (2-acylglycerophosphotidate, n-C18:1) (periplasm) (LPLIPAL1A181pp)
   1-octadec-11-enoyl-sn-glycerol 3-phosphate + H2O -> Glycerol 3-phosphate + H+ + Octadecenoate (n-C18:1)  (periplasm)

73. Cardiolipin hydrolase (periplasm, n-C14:0) (CLPNH140pp)
   Cardiolipin (tetratetradecanoyl, n-C14:0) + H2O -> H+ + 1,2-ditetradecanoyl-sn-glycerol 3-phosphate + Phosphatidylglycerol (ditetradecanoyl, n-C14:0)  (periplasm)

74. Phosphatidate phosphatase (periplasmic, n-C14:0) (PAPA140pp)
   H2O + 1,2-ditetradecanoyl-sn-glycerol 3-phosphate -> 1,2-Diacyl-sn-glycerol (ditetradecanoyl, n-C14:0) + Phosphate  (periplasm)

75. Cardiolipin synthase (periplasmic, n-C14:0) (CLPNS140pp)
   2 Phosphatidylglycerol (ditetradecanoyl, n-C14:0) <-> Cardiolipin (tetratetradecanoyl, n-C14:0) + Glycerol  (periplasm)
   Genes: JMOCGI_03223 or JMOCGI_04852

Genes: JMOCGI_03365, JMOCGI_00744, JMOCGI_03749, JMOCGI_02622, JMOCGI_00747, JMOCGI_04567, JMOCGI_00455, JMOCGI_03223, JMOCGI_04852, JMOCGI_00155, JMOCGI_04009, JMOCGI_04411, JMOCGI_04345, JMOCGI_01552, JMOCGI_00139, JMOCGI_02737, JMOCGI_01414, JMOCGI_00385, JMOCGI_00386, JMOCGI_03967, JMOCGI_00086, JMOCGI_00550